A KEGG organism pathway
Organism: Streptococcus agalactiae CJB111 (Prokaryotes > Bacteria > Bacilli > Streptococcus) (part 3 of 4)
Genes are placed on KEGG's reference pathway by orthology. The organism may not use every step.

## Further reactions
* Anthraniloyl-CoA <=> 2-Methylquinolin-4-ol. Anthraniloyl-CoA + 2 Malonyl-CoA <=> 2-Methylquinolin-4-ol + 3 CO2 + 3 CoA (R12049, EC 2.3.1.-). Catalysed by acyl carrier protein: ID870_05945, ID870_07605.
* 2-Dehydropantoate <=> (R)-Pantoate. (R)-Pantoate + NADP+ <=> 2-Dehydropantoate + NADPH + H+ (R02472, EC 1.1.1.169). Catalysed by 2-dehydropantoate 2-reductase: ID870_02890.
* 5,10-Methylenetetrahydrofolate <=> 5-Methyltetrahydrofolate. 5-Methyltetrahydrofolate + NAD+ <=> 5,10-Methylenetetrahydrofolate + NADH + H+ (R07168, EC 1.5.1.54). Catalysed by methionine synthase / methylenetetrahydrofolate reductase (NADH): ID870_10450.
* 2-Oxo-3-hydroxy-4-phosphobutanoate <=> O-Phospho-4-hydroxy-L-threonine. O-Phospho-4-hydroxy-L-threonine + 2-Oxoglutarate <=> 2-Oxo-3-hydroxy-4-phosphobutanoate + L-Glutamate (R05085, EC 2.6.1.52). Catalysed by phosphoserine aminotransferase: serC.
* D-Glyceraldehyde 3-phosphate <=> 3-Phospho-D-glycerate. D-Glyceraldehyde 3-phosphate + NADP+ + H2O <=> 3-Phospho-D-glycerate + NADPH + H+ (R01058, EC 1.2.1.9). Catalysed by glyceraldehyde-3-phosphate dehydrogenase (NADP+): ID870_05170.
* Thiamin monophosphate <=> Thiamine. Thiamin monophosphate + H2O <=> Thiamine + Orthophosphate (R02135, EC 3.1.3.100). Catalysed by ribosome biogenesis GTPase / thiamine phosphate phosphatase: rsgA (ID870_00785).
* Thiamine <=> Thiamin diphosphate. ATP + Thiamine <=> AMP + Thiamin diphosphate (R00619, EC 2.7.6.2). Catalysed by thiamine pyrophosphokinase: ID870_00795.
* Dethiobiotin <=> Biotin. Dethiobiotin + Sulfur donor + 2 S-Adenosyl-L-methionine + 2 e- + 2 H+ <=> Biotin + 2 L-Methionine + 2 5'-Deoxyadenosine (R01078, EC 2.8.1.6). Catalysed by biotin synthase: bioB (ID870_06945).
* N-Acetyl-D-mannosamine 6-phosphate <=> N-Acetylneuraminate 9-phosphate. N-Acetylneuraminate 9-phosphate + Orthophosphate <=> N-Acetyl-D-mannosamine 6-phosphate + Phosphoenolpyruvate + H2O (R04435, EC 2.5.1.56). Catalysed by N-acetylneuraminate synthase: neuB.
* Ammonia <=> L-Glutamine. ATP + L-Glutamate + Ammonia <=> ADP + Orthophosphate + L-Glutamine (R00253, EC 6.3.1.2). Catalysed by glutamine synthetase: glnA (ID870_00855).
* Chorismate <=> Anthranilate. Chorismate + Ammonia <=> Anthranilate + Pyruvate + H2O (R00985, EC 4.1.3.27). Catalysed by anthranilate synthase component II: ID870_06955.
* Chorismate <=> Anthranilate. Chorismate + L-Glutamine <=> Anthranilate + Pyruvate + L-Glutamate (R00986, EC 4.1.3.27). Catalysed by anthranilate synthase component II: ID870_06955.
* D-Galacturonate <=> D-Tagaturonate (R01983, EC 5.3.1.12). Catalysed by glucuronate isomerase: uxaC.
* L-Serine <=> Pyruvate. L-Serine <=> Pyruvate + Ammonia (R00220, EC 4.3.1.17). Catalysed by L-serine dehydratase: sdaAA (ID870_09865), sdaAB (ID870_09870).
* Decaprenol phosphate + UDP-N-acetyl-D-glucosamine <=> GlcNAc-pyrophosphoryldecaprenol. UDP-N-acetyl-D-glucosamine + Decaprenol phosphate <=> UMP + GlcNAc-pyrophosphoryldecaprenol (R12075, EC 2.7.8.35). Catalysed by UDP-GlcNAc:undecaprenyl-phosphate/decaprenyl-phosphate GlcNAc-1-phosphate transferase: ID870_08745.
* S-Adenosyl-L-methionine <=> S-Adenosyl-L-homocysteine. S-Adenosyl-L-methionine + DNA cytosine <=> S-Adenosyl-L-homocysteine + 5-Methylcytosine in DNA (R04858, EC 2.1.1.37). Catalysed by DNA (cytosine-5)-methyltransferase 1: dcm (ID870_06215).
* 1D-myo-Inositol 3-phosphate <=> myo-Inositol. 1D-myo-Inositol 3-phosphate + H2O <=> myo-Inositol + Orthophosphate (R01187, EC 3.1.3.25). Catalysed by myo-inositol-1(or 4)-monophosphatase: ID870_04410.
* Dihydrolipoylprotein <=> Lipoylprotein. Dihydrolipoylprotein + NAD+ <=> Lipoylprotein + NADH + H+ (R03815, EC 1.8.1.4). Catalysed by dihydrolipoyl dehydrogenase: lpdA.
* UDP-alpha-D-galactose <=> UDP-glucose. UDP-glucose <=> UDP-alpha-D-galactose (R00291, EC 5.1.3.2). Catalysed by UDP-glucose 4-epimerase: galE (ID870_00325).
* 1-Acyl-sn-glycerol 3-phosphate <=> Phosphatidate. Phosphatidate + CoA <=> 1-Acyl-sn-glycerol 3-phosphate + Acyl-CoA (R02241, EC 2.3.1.51). Catalysed by 1-acyl-sn-glycerol-3-phosphate acyltransferase: ID870_05380.
* (S)-1-Pyrroline-5-carboxylate <=> L-Proline. L-Proline + NAD+ <=> (S)-1-Pyrroline-5-carboxylate + NADH + H+ (R01248, EC 1.5.1.2). Catalysed by pyrroline-5-carboxylate reductase: ID870_08545.
* Chorismate <=> Prephenate (R01715, EC 5.4.99.5). Catalysed by chorismate mutase: ID870_06575.
* Succinate semialdehyde <=> Succinate. Succinate semialdehyde + NAD+ + H2O <=> Succinate + NADH + H+ (R00713, EC 1.2.1.16). Catalysed by succinate-semialdehyde dehydrogenase / glutarate-semialdehyde dehydrogenase: ID870_03770.
* Succinate semialdehyde <=> Succinate. Succinate semialdehyde + NADP+ + H2O <=> Succinate + NADPH + H+ (R00714, EC 1.2.1.16, 1.2.1.79). Catalysed by succinate-semialdehyde dehydrogenase / glutarate-semialdehyde dehydrogenase: ID870_03770.
* alpha-D-Glucose 6-phosphate <=> D-Glucose 1-phosphate. D-Glucose 1-phosphate <=> alpha-D-Glucose 6-phosphate (R00959, EC 5.4.2.2). Catalysed by phosphoglucomutase: ID870_04040, ID870_06805.
* Phosphatidate <=> CDP-diacylglycerol. CTP + Phosphatidate <=> Diphosphate + CDP-diacylglycerol (R01799, EC 2.7.7.41). Catalysed by phosphatidate cytidylyltransferase: ID870_00365.
* Dihydrolipoylprotein <=> Enzyme N6-(dihydrolipoyl)lysine. Dihydrolipoylprotein + Lipoyl-carrier protein E2 <=> Glycine cleavage system H + Enzyme N6-(dihydrolipoyl)lysine (R12432, EC 2.3.1.204). Catalysed by lipoyl-[GcvH]:protein N-lipoyltransferase: ID870_04060.
* D-Ribose 5-phosphate <=> 5-Phospho-alpha-D-ribose 1-diphosphate. ATP + D-Ribose 5-phosphate <=> AMP + 5-Phospho-alpha-D-ribose 1-diphosphate (R01049, EC 2.7.6.1). Catalysed by ribose-phosphate pyrophosphokinase: ID870_03900, ID870_09450.
* 2-Oxoadipate <=> Glutaryl-CoA. 2-Oxoadipate + CoA + NAD+ <=> Glutaryl-CoA + CO2 + NADH + H+ (R01933, EC 1.2.1.-). Catalysed by dihydrolipoyl dehydrogenase: lpdA.
* Malonyl-[acyl-carrier protein] + Hexadecanoyl-[acp] <=> 3-Oxostearoyl-[acp]. Hexadecanoyl-[acp] + Malonyl-[acyl-carrier protein] <=> 3-Oxostearoyl-[acp] + Acyl-carrier protein + CO2 (R07762, EC 2.3.1.179). Catalysed by 3-oxoacyl-[acyl-carrier-protein] synthase II: fabF.
* 3-Oxostearoyl-[acp] <=> (3R)-3-Hydroxyoctadecanoyl-[acyl-carrier protein]. 3-Oxostearoyl-[acp] + NADPH + H+ <=> (3R)-3-Hydroxyoctadecanoyl-[acyl-carrier protein] + NADP+ (R07763, EC 1.1.1.100). Catalysed by 3-oxoacyl-[acyl-carrier protein] reductase: ID870_01955, fabG.
* (3R)-3-Hydroxyoctadecanoyl-[acyl-carrier protein] <=> (2E)-Octadecenoyl-[acp]. (3R)-3-Hydroxyoctadecanoyl-[acyl-carrier protein] <=> (2E)-Octadecenoyl-[acp] + H2O (R07764, EC 2.3.1.-, 4.2.1.-). Catalysed by 3-hydroxyacyl-[acyl-carrier-protein] dehydratase: fabZ.
* (2E)-Octadecenoyl-[acp] <=> Octadecanoyl-[acyl-carrier protein]. (2E)-Octadecenoyl-[acp] + NADH + H+ <=> Octadecanoyl-[acyl-carrier protein] + NAD+ (R07765, EC 1.3.1.9). Catalysed by enoyl-[acyl-carrier protein] reductase II: fabK.
* Octanoic acid <=> [Lipoyl-carrier protein E2]-N6-octanoyl-L-lysine. ATP + Octanoic acid + Lipoyl-carrier protein E2 <=> [Lipoyl-carrier protein E2]-N6-octanoyl-L-lysine + AMP + Diphosphate (R12429, EC 6.3.1.20). Catalysed by lipoate---protein ligase: ID870_04090, ID870_04875.
* Retinol <=> Retinal. Retinol + NAD+ <=> Retinal + NADH + H+ (R02124, EC 1.1.1.1). Catalysed by alcohol dehydrogenase, propanol-preferring: adhP (ID870_09270).
* CoA <=> Acyl-carrier protein. CoA + Apo-[acyl-carrier protein] <=> Adenosine 3',5'-bisphosphate + Acyl-carrier protein (R01625, EC 2.7.8.7). Catalysed by holo-[acyl-carrier protein] synthase: ID870_01315.
* Acetoacetyl-CoA <=> (S)-3-Hydroxybutanoyl-CoA. (S)-3-Hydroxybutanoyl-CoA + NADP+ <=> Acetoacetyl-CoA + NADPH + H+ (R01976, EC 1.1.1.157). Catalysed by 3-hydroxybutyryl-CoA dehydrogenase: ID870_01375.
* Propanoyl-CoA <=> Propanoyl phosphate. Propanoyl-CoA + Orthophosphate <=> Propanoyl phosphate + CoA (R00921, EC 2.3.1.8). Catalysed by phosphate acetyltransferase: pta.
* L-Glutamate <=> L-Glutamine. L-Glutamine + H2O <=> L-Glutamate + Ammonia (R00256, EC 6.3.5.5). Catalysed by carbamoyl-phosphate synthase large subunit: ID870_02825, carB; carbamoyl-phosphate synthase small subunit: ID870_02820, carA.
* L-Glutamate <=> D-Glutamate (R00260, EC 5.1.1.3). Catalysed by glutamate racemase: racE (ID870_01715).
* Pyridoxine <=> Pyridoxine phosphate. ATP + Pyridoxine <=> ADP + Pyridoxine phosphate (R01909, EC 2.7.1.35). Catalysed by pyridoxine kinase: ID870_08940.
* Glycine <=> L-Threonine. L-Threonine <=> Glycine + Acetaldehyde (R00751, EC 4.1.2.48). Catalysed by threonine aldolase: ID870_00890.
* Ammonia <=> Carbamoyl phosphate. ATP + Ammonia + HCO3- <=> ADP + Carbamoyl phosphate + H2O (R00150, EC 2.7.2.2). Catalysed by carbamate kinase: arcC (ID870_09760), arcC (ID870_10080).
* Acetyl phosphate <=> Acetate. Acetyl phosphate + H2O <=> Acetate + Orthophosphate (R00317, EC 3.6.1.7). Catalysed by acylphosphatase: ID870_01680.
* Pyruvate <=> Acetyl-CoA. Pyruvate + CoA + NAD+ <=> Acetyl-CoA + CO2 + NADH + H+ (R00209, EC 1.2.1.104). Catalysed by pyruvate dehydrogenase E1 component subunit alpha: ID870_04895; pyruvate dehydrogenase E1 component subunit beta: ID870_04890; dihydrolipoyl dehydrogenase: lpdA; pyruvate dehydrogenase E2 component (dihydrolipoyllysine-residue acetyltransferase): ID870_04885.
* Pyruvate <=> Acetyl-CoA. Acetyl-CoA + Formate <=> CoA + Pyruvate (R00212, EC 2.3.1.54). Catalysed by formate C-acetyltransferase: pflB (ID870_01125).
* Pyruvate <=> (S)-Lactate. (S)-Lactate + NAD+ <=> Pyruvate + NADH + H+ (R00703, EC 1.1.1.27). Catalysed by L-lactate dehydrogenase: ID870_04635, ID870_08805.
* Pyruvate <=> (R)-Lactate. (R)-Lactate + NAD+ <=> Pyruvate + NADH + H+ (R00704, EC 1.1.1.28). Catalysed by D-lactate dehydrogenase: ID870_05795.
* Pyruvate <=> L-Cysteine. L-Cysteine + H2O <=> Hydrogen sulfide + Pyruvate + Ammonia (R00782, EC 4.4.1.13). Catalysed by cysteine-S-conjugate beta-lyase: ID870_01780.
* L-Cystine <=> Thiocysteine. L-Cystine + H2O <=> Pyruvate + Ammonia + Thiocysteine (R02408, EC 4.4.1.13). Catalysed by cysteine-S-conjugate beta-lyase: ID870_01780.
* D-Alanine <=> D-Alanyl-D-alanine. ATP + 2 D-Alanine <=> ADP + Orthophosphate + D-Alanyl-D-alanine (R01150, EC 6.3.2.4). Catalysed by D-alanine-D-alanine ligase: ID870_05445.
* D-Alanine <=> O-D-Alanyl-poly(ribitol phosphate). ATP + D-Alanine + Poly(ribitol phosphate) <=> AMP + Diphosphate + O-D-Alanyl-poly(ribitol phosphate) (R02718, EC 6.1.1.13). Catalysed by D-alanine--poly(phosphoribitol) ligase subunit 1: dltA (ID870_00720); D-alanine--poly(phosphoribitol) ligase subunit 2: dltC (ID870_00730).
* L-Cysteine + [Enzyme]-cysteine <=> [Enzyme]-S-sulfanylcysteine. [Enzyme]-cysteine + L-Cysteine <=> [Enzyme]-S-sulfanylcysteine + L-Alanine (R07460, EC 2.8.1.7). Catalysed by cysteine desulfurase: ID870_02770, ID870_03895.
* Phosphoenolpyruvate <=> Pyruvate. Nucleoside triphosphate + Pyruvate <=> NDP + Phosphoenolpyruvate (R02320, EC 2.7.1.40). Catalysed by pyruvate kinase: pyk.
* 2-Oxoglutarate <=> Succinyl-CoA. 2-Oxoglutarate + CoA + NAD+ <=> Succinyl-CoA + CO2 + NADH + H+ (R08549, EC 1.2.1.105). Catalysed by dihydrolipoyl dehydrogenase: lpdA.
* 2-Hydroxy-6-oxoocta-2,4,7-trienoate <=> 3-Vinylcatechol. 3-Vinylcatechol + Oxygen <=> 2-Hydroxy-6-oxoocta-2,4,7-trienoate (R05404, EC 1.13.11.2). Catalysed by catechol 2,3-dioxygenase: ID870_10300.
* 2-Phenylacetamide <=> Phenylacetic acid. 2-Phenylacetamide + H2O <=> Phenylacetic acid + Ammonia (R02540, EC 3.5.1.4). Catalysed by amidase: ID870_01660, ID870_02280.
* GTP <=> Guanosine 3'-diphosphate 5'-triphosphate. ATP + GTP <=> AMP + Guanosine 3'-diphosphate 5'-triphosphate (R00429, EC 2.7.6.5). Catalysed by GTP diphosphokinase / guanosine-3',5'-bis(diphosphate) 3'-diphosphatase: ID870_00240; GTP pyrophosphokinase: ID870_03000, ID870_03910.
* Guanosine 3',5'-bis(diphosphate) <=> GDP. Guanosine 3',5'-bis(diphosphate) + H2O <=> GDP + Diphosphate (R00336, EC 3.1.7.2). Catalysed by GTP diphosphokinase / guanosine-3',5'-bis(diphosphate) 3'-diphosphatase: ID870_00240.
* GDP <=> GTP. GTP + Pyruvate <=> GDP + Phosphoenolpyruvate (R00430, EC 2.7.1.40). Catalysed by pyruvate kinase: pyk.
* Guanine <=> GMP. GMP + Diphosphate <=> Guanine + 5-Phospho-alpha-D-ribose 1-diphosphate (R01229, EC 2.4.2.22, 2.4.2.8). Catalysed by hypoxanthine phosphoribosyltransferase: hpt (ID870_09635); xanthine phosphoribosyltransferase: ID870_03955.
* Xanthine <=> Xanthosine 5'-phosphate. Xanthosine 5'-phosphate + Diphosphate <=> Xanthine + 5-Phospho-alpha-D-ribose 1-diphosphate (R02142, EC 2.4.2.22, 2.4.2.8). Catalysed by hypoxanthine phosphoribosyltransferase: hpt; xanthine phosphoribosyltransferase: ID870_03955.
* Xanthosine 5'-phosphate <=> Xanthosine. Xanthosine 5'-phosphate + H2O <=> Xanthosine + Orthophosphate (R02719, EC 3.1.3.5). Catalysed by 5'-nucleotidase: ID870_02980.
* Xanthosine <=> Xanthine. Xanthosine + Orthophosphate <=> Xanthine + alpha-D-Ribose 1-phosphate (R02297, EC 2.4.2.1). Catalysed by purine-nucleoside phosphorylase: ID870_03460; purine-nucleoside phosphorylase: deoD.
* dGTP <=> dGMP. dGTP + H2O <=> dGMP + Diphosphate (R01855, EC 3.6.1.-). Catalysed by XTP/dITP diphosphohydrolase: ID870_01720.
* Deoxyguanosine <=> dGMP. dGMP + H2O <=> Deoxyguanosine + Orthophosphate (R01968, EC 3.1.3.5). Catalysed by 5'-nucleotidase: ID870_02980.
* Deoxyguanosine <=> Guanine. Deoxyguanosine + Orthophosphate <=> Guanine + 2-Deoxy-D-ribose 1-phosphate (R01969, EC 2.4.2.1). Catalysed by purine-nucleoside phosphorylase: ID870_03460; purine-nucleoside phosphorylase: deoD.
* GTP <=> dGTP. GTP + Formate <=> dGTP + CO2 + H2O (R11633, EC 1.1.98.6). Catalysed by ribonucleoside-triphosphate reductase (formate): nrdD (ID870_10270).
* Dihydrofolate <=> Folate. Dihydrofolate + NAD+ <=> Folate + NADH + H+ (R02235, EC 1.5.1.3). Catalysed by dihydrofolate reductase: ID870_03075.
* Folate <=> Tetrahydrofolate. Tetrahydrofolate + 2 NAD+ <=> Folate + 2 NADH + 2 H+ (R00937, EC 1.5.1.3). Catalysed by dihydrofolate reductase: ID870_03075.
* Folinic acid <=> 5,10-Methenyltetrahydrofolate. ATP + Folinic acid + H+ <=> ADP + Orthophosphate + 5,10-Methenyltetrahydrofolate (R02301, EC 6.3.3.2). Catalysed by 5-formyltetrahydrofolate cyclo-ligase: ID870_07310.
* Tetrahydrofolate <=> 10-Formyltetrahydrofolate. L-Methionyl-tRNA + 10-Formyltetrahydrofolate <=> Tetrahydrofolate + N-Formylmethionyl-tRNA (R03940, EC 2.1.2.9). Catalysed by methionyl-tRNA formyltransferase: ID870_07770.
* Tetrahydrofolate <=> 5,10-Methenyltetrahydrofolate. 5'-Phosphoribosylglycinamide + 5,10-Methenyltetrahydrofolate + H2O <=> 5'-Phosphoribosyl-N-formylglycinamide + Tetrahydrofolate (R04326, EC 2.1.2.2). Catalysed by phosphoribosylglycinamide formyltransferase 1: purN.
* Folate <=> Tetrahydrofolate. Tetrahydrofolate + 2 NADP+ <=> Folate + 2 NADPH + 2 H+ (R00940, EC 1.5.1.3). Catalysed by dihydrofolate reductase: ID870_03075.
* Dihydrofolate <=> Folate. Dihydrofolate + NADP+ <=> Folate + NADPH + H+ (R02236, EC 1.5.1.3). Catalysed by dihydrofolate reductase: ID870_03075.
* P1,P4-Bis(5'-adenosyl)tetraphosphate <=> ADP. P1,P4-Bis(5'-adenosyl)tetraphosphate + H2O <=> 2 ADP (R00125, EC 3.6.1.41). Catalysed by bis(5'-nucleosyl)-tetraphosphatase (symmetrical): yqeK (ID870_01435).
* Adenosine <=> Adenine. Adenosine + Orthophosphate <=> Adenine + alpha-D-Ribose 1-phosphate (R01561, EC 2.4.2.1). Catalysed by purine-nucleoside phosphorylase: ID870_03460; purine-nucleoside phosphorylase: deoD.
* AMP <=> Adenine. AMP + Diphosphate <=> Adenine + 5-Phospho-alpha-D-ribose 1-diphosphate (R00190, EC 2.4.2.7). Catalysed by adenine phosphoribosyltransferase: ID870_03335.
* dATP <=> dADP. dATP + Pyruvate <=> dADP + Phosphoenolpyruvate (R01138, EC 2.7.1.40). Catalysed by pyruvate kinase: pyk.
* dADP <=> dAMP. ATP + dAMP <=> ADP + dADP (R01547, EC 2.7.4.3). Catalysed by adenylate kinase: ID870_09145.
* dAMP <=> Deoxyadenosine. dAMP + H2O <=> Deoxyadenosine + Orthophosphate (R02088, EC 3.1.3.5). Catalysed by 5'-nucleotidase: ID870_02980.
* Deoxyadenosine <=> Deoxyinosine. Deoxyadenosine + H2O <=> Deoxyinosine + Ammonia (R02556, EC 3.5.4.4). Catalysed by adenosine deaminase: ID870_06585.
* Deoxyadenosine <=> Adenine. Deoxyadenosine + Orthophosphate <=> Adenine + 2-Deoxy-D-ribose 1-phosphate (R02557, EC 2.4.2.1). Catalysed by purine-nucleoside phosphorylase: ID870_03460; purine-nucleoside phosphorylase: deoD.
* ATP <=> dATP. ATP + Formate <=> dATP + CO2 + H2O (R11634, EC 1.1.98.6). Catalysed by ribonucleoside-triphosphate reductase (formate): nrdD.
* L-Methionine <=> L-Methionine S-oxide. L-Methionine + Thioredoxin disulfide + H2O <=> L-Methionine S-oxide + Thioredoxin (R02025, EC 1.8.4.14). Catalysed by L-methionine (R)-S-oxide reductase: ID870_05150.
* 1-(5'-Phosphoribosyl)-5-amino-4-imidazolecarboxamide <=> 5-Amino-4-imidazolecarboxyamide. 1-(5'-Phosphoribosyl)-5-amino-4-imidazolecarboxamide + Diphosphate <=> 5-Amino-4-imidazolecarboxyamide + 5-Phospho-alpha-D-ribose 1-diphosphate (R04378, EC 2.4.2.7). Catalysed by adenine phosphoribosyltransferase: ID870_03335.
* Hypoxanthine <=> Deoxyinosine. Deoxyinosine + Orthophosphate <=> Hypoxanthine + 2-Deoxy-D-ribose 1-phosphate (R02748, EC 2.4.2.1). Catalysed by purine-nucleoside phosphorylase: ID870_03460; purine-nucleoside phosphorylase: deoD.
* IMP <=> Hypoxanthine. IMP + Diphosphate <=> Hypoxanthine + 5-Phospho-alpha-D-ribose 1-diphosphate (R01132, EC 2.4.2.8). Catalysed by hypoxanthine phosphoribosyltransferase: hpt.
* IMP <=> GMP. IMP + Ammonia + NADP+ <=> GMP + NADPH + H+ (R01134, EC 1.7.1.7). Catalysed by GMP reductase: guaC (ID870_03950).
* Dimethylallyl diphosphate <=> tRNA containing 6-isopentenyladenosine. Dimethylallyl diphosphate + tRNA adenine <=> Diphosphate + tRNA containing 6-isopentenyladenosine (R01122, EC 2.5.1.75). Catalysed by tRNA dimethylallyltransferase: miaA (ID870_03300).
* 3-Methyl-2-oxobutanoic acid <=> L-Valine. L-Valine + Pyruvate <=> 3-Methyl-2-oxobutanoic acid + L-Alanine (R01215, EC 2.6.1.66). Catalysed by alanine-synthesizing transaminase: ID870_01360.
* 2-Oxobutanoate <=> Propanoyl-CoA. 2-Oxobutanoate + CoA <=> Propanoyl-CoA + Formate (R06987, EC 2.3.1.54). Catalysed by formate C-acetyltransferase: pflB.
* D-Fructose <=> D-Fructose 6-phosphate. ATP + D-Fructose <=> ADP + D-Fructose 6-phosphate (R00760, EC 2.7.1.4). Catalysed by fructokinase: ID870_01295.
* D-Fructose 1-phosphate <=> Glycerone phosphate. D-Fructose 1-phosphate <=> Glycerone phosphate + D-Glyceraldehyde (R02568, EC 4.1.2.13). Catalysed by fructose-bisphosphate aldolase, class II: ID870_08810.
* D-Fructose 1-phosphate <=> D-Fructose 1,6-bisphosphate. ATP + D-Fructose 1-phosphate <=> ADP + D-Fructose 1,6-bisphosphate (R13203, EC 2.7.1.56). Catalysed by 1-phosphofructokinase: pfkB (ID870_02910).
* D-Mannose <=> D-Mannose 6-phosphate. Protein N(pi)-phospho-L-histidine + D-Mannose <=> Protein histidine + D-Mannose 6-phosphate (R02630, EC 2.7.1.191). Catalysed by mannose PTS system EIIA component: ID870_00185; mannose PTS system EIIAB component: manX (ID870_07525); mannose PTS system EIIC component: ID870_07530; mannose PTS system EIID component: ID870_00200, ID870_07535.
* D-Fructose <=> D-Fructose 1-phosphate. Protein N(pi)-phospho-L-histidine + D-Fructose <=> Protein histidine + D-Fructose 1-phosphate (R03232, EC 2.7.1.202). Catalysed by fructose PTS system EIIA component: ID870_00995; fructose PTS system EIIB component: ID870_00990; fructose PTS system EIIBC or EIIC component: ID870_01000, ID870_02915.
* beta-D-Glucose <=> beta-D-Glucose 6-phosphate. ATP + beta-D-Glucose <=> ADP + beta-D-Glucose 6-phosphate (R01600, EC 2.7.1.2). Catalysed by glucokinase: ID870_06910.
* CMP <=> Cytidine. CMP + H2O <=> Cytidine + Orthophosphate (R00511, EC 3.1.3.5). Catalysed by 5'-nucleotidase: ID870_02980.
* Cytidine <=> Uridine. Cytidine + H2O <=> Uridine + Ammonia (R01878, EC 3.5.4.5). Catalysed by cytidine deaminase: ID870_04665.
* CMP <=> Cytidine. ATP + Cytidine <=> ADP + CMP (R00513, EC 2.7.1.48). Catalysed by uridine kinase: udk (ID870_05155).
* CMP <=> Cytidine. UTP + Cytidine <=> UDP + CMP (R00516). Catalysed by uridine kinase: udk.
* CMP <=> Cytidine. GTP + Cytidine <=> GDP + CMP (R00517, EC 2.7.1.48). Catalysed by uridine kinase: udk.
* CMP <=> Cytidine. dATP + Cytidine <=> dADP + CMP (R01548). Catalysed by uridine kinase: udk.
* CMP <=> Cytidine. dGTP + Cytidine <=> dGDP + CMP (R02091). Catalysed by uridine kinase: udk.
* CMP <=> Cytidine. dCTP + Cytidine <=> dCDP + CMP (R02371). Catalysed by uridine kinase: udk.
* CMP <=> Cytidine. dUTP + Cytidine <=> dUDP + CMP (R02372). Catalysed by uridine kinase: udk.
* CDP <=> CMP. ATP + CMP <=> ADP + CDP (R00512, EC 2.7.4.25). Catalysed by CMP/dCMP kinase: ID870_02710.
* dUDP <=> dUMP. ATP + dUMP <=> ADP + dUDP (R02098, EC 2.7.4.9). Catalysed by dTMP kinase: ID870_01830.
* dUMP <=> dCMP. dCMP + H2O <=> dUMP + Ammonia (R01663, EC 3.5.4.12). Catalysed by dCMP deaminase: ID870_01235.
* dUTP <=> UTP. UTP + Formate <=> dUTP + CO2 + H2O (R11635, EC 1.1.98.6). Catalysed by ribonucleoside-triphosphate reductase (formate): nrdD.
* CTP <=> dCTP. CTP + Formate <=> dCTP + CO2 + H2O (R11636, EC 1.1.98.6). Catalysed by ribonucleoside-triphosphate reductase (formate): nrdD.
* L-Serine <=> Dehydroalanine. L-Serine <=> Dehydroalanine + H2O (R00590, EC 4.3.1.17). Catalysed by L-serine dehydratase: sdaAA, sdaAB.
* L-Serine <=> 5,10-Methylenetetrahydromethanopterin. L-Serine + 5,6,7,8-Tetrahydromethanopterin <=> 5,10-Methylenetetrahydromethanopterin + Glycine + H2O (R09099, EC 2.1.2.1). Catalysed by glycine hydroxymethyltransferase: ID870_04010.
* Chitobiose <=> N-Acetyl-D-glucosamine. Chitobiose + H2O <=> 2 N-Acetyl-D-glucosamine (R00022, EC 3.2.1.52). Catalysed by beta-N-acetylhexosaminidase: ID870_05745.
* Hydroxyproline <=> L-1-Pyrroline-3-hydroxy-5-carboxylate. Hydroxyproline + NAD+ <=> L-1-Pyrroline-3-hydroxy-5-carboxylate + NADH + H+ (R03291, EC 1.5.1.2). Catalysed by pyrroline-5-carboxylate reductase: ID870_08545.
* Hydroxyproline <=> L-1-Pyrroline-3-hydroxy-5-carboxylate. Hydroxyproline + NADP+ <=> L-1-Pyrroline-3-hydroxy-5-carboxylate + NADPH + H+ (R03293, EC 1.5.1.2). Catalysed by pyrroline-5-carboxylate reductase: ID870_08545.
* alpha-D-Ribose 1-phosphate <=> D-Ribose 5-phosphate (R01057, EC 5.4.2.2, 5.4.2.7). Catalysed by phosphoglucomutase: ID870_04040, ID870_06805; phosphopentomutase: ID870_03450, ID870_10360.
* UMP <=> Uridine. UMP + H2O <=> Uridine + Orthophosphate (R00963, EC 3.1.3.5). Catalysed by 5'-nucleotidase: ID870_02980.
* UMP <=> Uracil. UMP + Diphosphate <=> Uracil + 5-Phospho-alpha-D-ribose 1-diphosphate (R00966, EC 2.4.2.9). Catalysed by uracil phosphoribosyltransferase: upp (ID870_01785); pyrimidine operon attenuation protein / uracil phosphoribosyltransferase: pyrR (ID870_02815).
* UMP <=> Uridine. UTP + Uridine <=> UDP + UMP (R00967). Catalysed by uridine kinase: udk.
* UMP <=> Uridine. GTP + Uridine <=> GDP + UMP (R00968, EC 2.7.1.48). Catalysed by uridine kinase: udk.
* UMP <=> Uridine. ITP + Uridine <=> IDP + UMP (R00970). Catalysed by uridine kinase: udk.
* UMP <=> Uridine. dGTP + Uridine <=> dGDP + UMP (R01880). Catalysed by uridine kinase: udk.
* UMP <=> Uridine. dTTP + Uridine <=> dTDP + UMP (R02097). Catalysed by uridine kinase: udk.
* UMP <=> Uridine. dCTP + Uridine <=> dCDP + UMP (R02327). Catalysed by uridine kinase: udk.
* UMP <=> Uridine. dUTP + Uridine <=> dUDP + UMP (R02332). Catalysed by uridine kinase: udk.
* Riboflavin <=> FMN. FMN + H2O <=> Riboflavin + Orthophosphate (R00548, EC 3.1.3.2). Catalysed by acid phosphatase (class B): aphA (ID870_06075).
* Thiamin diphosphate <=> Thiamin monophosphate. Thiamin diphosphate + H2O <=> Thiamin monophosphate + Orthophosphate (R00615, EC 3.6.1.-). Catalysed by ribosome biogenesis GTPase / thiamine phosphate phosphatase: rsgA.
* Thiamin diphosphate <=> Thiamin triphosphate. Thiamin diphosphate + ADP <=> Thiamin triphosphate + AMP (R11319, EC 2.7.4.3). Catalysed by adenylate kinase: ID870_09145.
* Inositol 1-phosphate <=> myo-Inositol. Inositol 1-phosphate + H2O <=> myo-Inositol + Orthophosphate (R01185, EC 3.1.3.25). Catalysed by myo-inositol-1(or 4)-monophosphatase: ID870_04410.
* Links Ubiquinol and Ubiquinone. 2 Ubiquinol + Oxygen + 4 H+ <=> 2 Ubiquinone + 2 H2O + 4 H+ (R11325, EC 7.1.1.7). Catalysed by cytochrome bd ubiquinol oxidase subunit I: ID870_01050; cytochrome bd ubiquinol oxidase subunit II: cydB (ID870_01055).
* L-Homocysteine <=> L-Methionine. S-Methyl-L-methionine + L-Homocysteine <=> 2 L-Methionine (R11063, EC 2.1.1.10). Catalysed by homocysteine S-methyltransferase: mmuM (ID870_03110).
* UDP-N-acetylmuramoyl-L-alanyl-gamma-D-glutamyl-meso-2,6-diaminopimelate <=> UDP-N-acetylmuramoyl-L-alanyl-D-glutamyl-6-carboxy-L-lysyl-D-alanyl-D-alanine. ATP + UDP-N-acetylmuramoyl-L-alanyl-gamma-D-glutamyl-meso-2,6-diaminopimelate + D-Alanyl-D-alanine <=> ADP + Orthophosphate + UDP-N-acetylmuramoyl-L-alanyl-D-glutamyl-6-carboxy-L-lysyl-D-alanyl-D-alanine (R04617, EC 6.3.2.10). Catalysed by UDP-N-acetylmuramoyl-tripeptide--D-alanyl-D-alanine ligase: ID870_05440.
* UDP-N-acetylmuramoyl-L-alanyl-D-glutamyl-6-carboxy-L-lysyl-D-alanyl-D-alanine <=> Undecaprenyl-diphospho-N-acetylmuramoyl-L-alanyl-D-glutamyl-meso-2,6-diaminopimeloyl-D-alanyl-D-alanine. UDP-N-acetylmuramoyl-L-alanyl-D-glutamyl-6-carboxy-L-lysyl-D-alanyl-D-alanine + di-trans,poly-cis-Undecaprenyl phosphate <=> UMP + Undecaprenyl-diphospho-N-acetylmuramoyl-L-alanyl-D-glutamyl-meso-2,6-diaminopimeloyl-D-alanyl-D-alanine (R05630, EC 2.7.8.13). Catalysed by phospho-N-acetylmuramoyl-pentapeptide-transferase: ID870_07905.
* Undecaprenyl-diphospho-N-acetylmuramoyl-L-alanyl-D-glutamyl-meso-2,6-diaminopimeloyl-D-alanyl-D-alanine <=> Undecaprenyl-diphospho-N-acetylmuramoyl-(N-acetylglucosamine)-L-alanyl-D-glutamyl-meso-2,6-diaminopimeloyl-D-alanyl-D-alanine. Undecaprenyl-diphospho-N-acetylmuramoyl-L-alanyl-D-glutamyl-meso-2,6-diaminopimeloyl-D-alanyl-D-alanine + UDP-N-acetyl-alpha-D-glucosamine <=> Undecaprenyl-diphospho-N-acetylmuramoyl-(N-acetylglucosamine)-L-alanyl-D-glutamyl-meso-2,6-diaminopimeloyl-D-alanyl-D-alanine + UDP (R05032, EC 2.4.1.227). Catalysed by UDP-N-acetylglucosamine--N-acetylmuramyl-(pentapeptide) pyrophosphoryl-undecaprenol N-acetylglucosamine transferase: ID870_06885.
* Sucrose <=> D-Glucose + D-Fructose. Sucrose + H2O <=> D-Fructose + D-Glucose (R00801, EC 3.2.1.26). Catalysed by beta-fructofuranosidase: ID870_01285.
* alpha,alpha'-Trehalose 6-phosphate <=> D-Glucose. H2O + alpha,alpha'-Trehalose 6-phosphate <=> D-Glucose + D-Glucose 6-phosphate (R00837, EC 3.2.1.93). Catalysed by trehalose-6-phosphate hydrolase: treC (ID870_08450).
* 3-Dehydro-L-gulonate <=> 3-Dehydro-L-gulonate 6-phosphate. 3-Dehydro-L-gulonate + ATP <=> 3-Dehydro-L-gulonate 6-phosphate + ADP (R07127, EC 2.7.1.53). Catalysed by L-xylulokinase: ID870_00660.
* L-Xylulose <=> L-Xylulose 5-phosphate. ATP + L-Xylulose <=> ADP + L-Xylulose 5-phosphate (R01901, EC 2.7.1.53). Catalysed by L-xylulokinase: ID870_00660.
* (Indol-3-yl)acetamide <=> Indole-3-acetate. (Indol-3-yl)acetamide + H2O <=> Indole-3-acetate + Ammonia (R03096, EC 3.5.1.4). Catalysed by amidase: ID870_01660, ID870_02280.
* Nicotinate D-ribonucleotide <=> Nicotinate. Nicotinate D-ribonucleotide + Diphosphate + ADP + Orthophosphate <=> Nicotinate + 5-Phospho-alpha-D-ribose 1-diphosphate + ATP + H2O + H+ (R01724, EC 6.3.4.21). Catalysed by nicotinate phosphoribosyltransferase: ID870_07870.
* Nicotinate D-ribonucleotide <=> Nicotinate D-ribonucleoside. Nicotinate D-ribonucleotide + H2O <=> Nicotinate D-ribonucleoside + Orthophosphate (R03346, EC 3.1.3.5). Catalysed by 5'-nucleotidase: ID870_02980.
* Nicotinate D-ribonucleoside <=> Nicotinate. Nicotinate D-ribonucleoside + Orthophosphate <=> Nicotinate + alpha-D-Ribose 1-phosphate + H+ (R02295, EC 2.4.2.1). Catalysed by purine-nucleoside phosphorylase: ID870_03460; purine-nucleoside phosphorylase: deoD.
* NAD+ <=> NADP+. ATP + NAD+ <=> ADP + NADP+ (R00104, EC 2.7.1.23). Catalysed by NAD+ kinase: ID870_03915.
* dGDP <=> dGTP. dGTP + Pyruvate <=> dGDP + Phosphoenolpyruvate (R01858, EC 2.7.1.40). Catalysed by pyruvate kinase: pyk.
* dGDP <=> dGMP. ATP + dGMP <=> ADP + dGDP (R02090, EC 2.7.4.8). Catalysed by guanylate kinase: gmk.
* dCDP <=> dCMP. ATP + dCMP <=> ADP + dCDP (R01665, EC 2.7.4.25). Catalysed by CMP/dCMP kinase: ID870_02710.
* L-Alanine <=> D-Alanine (R00401, EC 5.1.1.1). Catalysed by alanine racemase: ID870_01320.
* 2,3-Dihydroxytoluene <=> 2-Hydroxy-6-keto-2,4-heptadienoate. 2,3-Dihydroxytoluene + Oxygen <=> 2-Hydroxy-6-keto-2,4-heptadienoate (R04089, EC 1.13.11.2). Catalysed by catechol 2,3-dioxygenase: ID870_10300.
* L-Citrulline <=> L-Arginine. L-Arginine + H2O <=> L-Citrulline + Ammonia (R00552, EC 3.5.3.6). Catalysed by arginine deiminase: arcA (ID870_09780).
* 4-Guanidinobutanamide <=> 4-Guanidinobutanoate. 4-Guanidinobutanamide + H2O <=> 4-Guanidinobutanoate + Ammonia (R03180, EC 3.5.1.4). Catalysed by amidase: ID870_01660, ID870_02280.
* Pyridoxamine phosphate <=> Pyridoxamine. ATP + Pyridoxamine <=> ADP + Pyridoxamine phosphate (R02493, EC 2.7.1.35). Catalysed by pyridoxine kinase: ID870_08940.
* O-Phospho-L-serine <=> L-Cysteine. O-Phospho-L-serine + Hydrogen sulfide <=> L-Cysteine + Orthophosphate (R07274, EC 2.5.1.47). Catalysed by cysteine synthase: cysK.
* Thiamine <=> 5-(2-Hydroxyethyl)-4-methylthiazole + 4-Amino-5-hydroxymethyl-2-methylpyrimidine. Thiamine + H2O <=> 4-Amino-5-hydroxymethyl-2-methylpyrimidine + 5-(2-Hydroxyethyl)-4-methylthiazole + H+ (R02133, EC 3.5.99.2). Catalysed by thiaminase (transcriptional activator TenA): tenA (ID870_05090).
* 4-Amino-5-aminomethyl-2-methylpyrimidine <=> 4-Amino-5-hydroxymethyl-2-methylpyrimidine. 4-Amino-5-aminomethyl-2-methylpyrimidine + H2O <=> 4-Amino-5-hydroxymethyl-2-methylpyrimidine + Ammonia (R09993, EC 3.5.99.2). Catalysed by thiaminase (transcriptional activator TenA): tenA.
* Thymidine <=> dTMP. ATP + Thymidine <=> ADP + dTMP (R01567, EC 2.7.1.21). Catalysed by thymidine kinase: ID870_03990.

Name of this pathway: Metabolic pathways - Streptococcus agalactiae CJB111
KEGG pathway sagj01100
